One subsystem of AGORA2 Sarcina nov ERR2221248, a genome-scale metabolic model of Sarcina nov ERR2221248, version 2.01: 7 reactions and 9 genes.

1. Alanine Racemase, EC 5.1.1.1
   L-alanine ⇌ D-alanine  (cytosol)
   Genes: ERR2221248.contigs.RAST.CDS.2769 or ERR2221248.contigs.RAST.CDS.771
   Rhea 20252; KEGG R00401; MetaNetX MNXR95693

2. D-alanine--D-alanine ligase (EC 6.3.2.4)
   2 D-alanine + ATP → ADP + D-Alanyl-D-alanine + proton + hydrogenphosphate  (cytosol)
   MetaNetX MNXR614

3. Argininosuccinate Lyase, EC 4.3.2.1
   N(omega)-(L-Arginino)succinate ⇌ L-arginine + Fumarate  (cytosol)
   Genes: ERR2221248.contigs.RAST.CDS.1164
   Rhea 24023; KEGG R01086; MetaNetX MNXR95948

4. Argininosuccinate Synthase, EC 6.3.4.5
   L-aspartate + ATP + L-citrulline → AMP + N(omega)-(L-Arginino)succinate + proton + Diphosphate  (cytosol)
   Genes: ERR2221248.contigs.RAST.CDS.1165
   Rhea 10935; KEGG R01954; MetaNetX MNXR95949

5. asparagine synthetase, EC 6.3.1.1
   L-aspartate + ATP + Ammonium → AMP + L-asparagine + proton + Diphosphate  (cytosol)
   Genes: ERR2221248.contigs.RAST.CDS.2252
   MetaNetX MNXR81756

6. L-Asparagine Amidohydrolase / Cyanoamino Acid Metabolism / Nitrogen Metabolism Ec:3.5.1.1 Ec:3.5.1.38
   L-asparagine + Water → L-aspartate + Ammonium  (cytosol)
   Genes: ERR2221248.contigs.RAST.CDS.1880
   MetaNetX MNXR81754

7. Aspartate Transaminase, EC 2.6.1.1
   2-Oxoglutarate + L-aspartate ⇌ L-glutamate + Oxaloacetate  (cytosol)
   Genes: ERR2221248.contigs.RAST.CDS.2273 or ERR2221248.contigs.RAST.CDS.1036 or ERR2221248.contigs.RAST.CDS.1963
   Rhea 21827; KEGG R00355; MetaNetX MNXR96079

Genes: ERR2221248.contigs.RAST.CDS.2769, ERR2221248.contigs.RAST.CDS.771, ERR2221248.contigs.RAST.CDS.1164, ERR2221248.contigs.RAST.CDS.1165, ERR2221248.contigs.RAST.CDS.2252, ERR2221248.contigs.RAST.CDS.2273, ERR2221248.contigs.RAST.CDS.1036, ERR2221248.contigs.RAST.CDS.1963, ERR2221248.contigs.RAST.CDS.1880

Subsystem: Alanine and aspartate metabolism